AGORA2 Escherichia coli 2850400: Ascorbate and aldarate metabolism
Organism: Escherichia coli 2850400
8 reactions and 12 genes.

- 2-Dehydro-3-deoxy-L-pentonate => 2,5-Dioxopentanoate + H2O in the cytosol. 2-Dehydro-3-deoxy-L-arabinonate hydro-lyase (EC 4.2.1.43), encoded by WP_000048190.1 or EC2850400_RS12625. MetaNetX MNXR7131.
- L-ascorbate-6-phosphate + H2O => 3-keto-L-gulonate-6-phosphate + H+ in the cytosol. L-ascorbate 6-phosphate lactonase (EC 3.1.1.-), encoded by EC2850400_RS01835. MetaNetX MNXR68413.
- D-Galactarate => 5-Dehydro-4-deoxy-D-glucarate + H2O in the cytosol. galactarate dehydratase (EC 4.2.1.42), encoded by WP_001226604.1 or EC2850400_RS03615 or EC2850400_RS12685 or WP_000699447.1. MetaNetX MNXR2498.
- 5-Dehydro-4-deoxy-D-glucarate => 2-Hydroxy-3-oxopropanoate + Pyruvate in the cytosol. 5-dehydro-4-deoxyglucarate aldolase (EC 4.1.2.20), encoded by EC2850400_RS07065. MetaNetX MNXR2674.
- 2-Hydroxy-3-oxopropanoate + Pyruvate <=> 2-Dehydro-3-deoxy-D-glucarate in the cytosol. 2-dehydro-3-deoxyglucarate aldolase (EC 4.1.2.20), encoded by EC2850400_RS07065. MetaNetX MNXR6097.
- D-glucarate(2-) => 5-Dehydro-4-deoxy-D-glucarate + H2O in the cytosol. glucarate dehydratase (EC 4.2.1.40), encoded by WP_000098237.1 or WP_000211758.1 or EC2850400_RS09395. MetaNetX MNXR2675.
- D-glucarate(2-) => 2-Dehydro-3-deoxy-D-glucarate + H2O in the cytosol. D-glucarate hydro-lyase (EC 4.2.1.40), encoded by WP_000098237.1 or WP_000211758.1 or EC2850400_RS09395. MetaNetX MNXR17798.
- L-gulono-1,4-lactone + H2O <=> L-gulonate + H+ in the cytosol. L-Gulono-1,4-lactone lactonohydrolase, encoded by WP_000635545.1.

Genes: WP_000048190.1, EC2850400_RS12625, EC2850400_RS07065, EC2850400_RS01835, WP_001226604.1, EC2850400_RS03615, EC2850400_RS12685, WP_000699447.1, WP_000098237.1, WP_000211758.1, EC2850400_RS09395, WP_000635545.1